A KEGG organism pathway
Organism: Chromobacterium phragmitis IIBBL 112-1 (Prokaryotes > Bacteria > Betaproteobacteria > Chromobacterium)
The steps and any description are KEGG's general ones. This genome's genes are matched to them by orthology.

## Reaction sequence 1
Step 1: Pyruvate => (S)-2-Acetolactate. (S)-2-Acetolactate + CO2 <=> 2 Pyruvate (R00226, EC 2.2.1.6). Catalysed by acetolactate synthase I/II/III large subunit: ilvB (DK842_06350); acetolactate synthase I/III small subunit: DK842_06345.
Step 2: (S)-2-Acetolactate <=> 3-Hydroxy-3-methyl-2-oxobutanoic acid (R05071, EC 1.1.1.86). Catalysed by ketol-acid reductoisomerase: DK842_06340.
Step 3: 3-Hydroxy-3-methyl-2-oxobutanoic acid => (R)-2,3-Dihydroxy-3-methylbutanoate. (R)-2,3-Dihydroxy-3-methylbutanoate + NADP+ <=> 3-Hydroxy-3-methyl-2-oxobutanoic acid + NADPH + H+ (R04440, EC 1.1.1.86). Catalysed by ketol-acid reductoisomerase: DK842_06340.
* Alternative to steps 2-3: (S)-2-Acetolactate => (R)-2,3-Dihydroxy-3-methylbutanoate. (R)-2,3-Dihydroxy-3-methylbutanoate + NADP+ <=> (S)-2-Acetolactate + NADPH + H+ (R04439, EC 1.1.1.86). Catalysed by ketol-acid reductoisomerase: DK842_06340.
Step 4: (R)-2,3-Dihydroxy-3-methylbutanoate => 3-Methyl-2-oxobutanoic acid. (R)-2,3-Dihydroxy-3-methylbutanoate <=> 3-Methyl-2-oxobutanoic acid + H2O (R04441, EC 4.2.1.9). Catalysed by dihydroxy-acid dehydratase: DK842_13915.
Step 5: 3-Methyl-2-oxobutanoic acid <=> L-Valine. L-Valine + 2-Oxoglutarate <=> 3-Methyl-2-oxobutanoic acid + L-Glutamate (R01214, EC 2.6.1.42). Catalysed by branched-chain amino acid aminotransferase: DK842_17595.
Step 6: New starting compound: 2-Oxobutanoate => (S)-2-Aceto-2-hydroxybutanoate. Pyruvate + 2-Oxobutanoate <=> (S)-2-Aceto-2-hydroxybutanoate + CO2 (R08648, EC 2.2.1.6). Catalysed by acetolactate synthase I/II/III large subunit: ilvB; acetolactate synthase I/III small subunit: DK842_06345.
Step 7: (S)-2-Aceto-2-hydroxybutanoate <=> (R)-3-Hydroxy-3-methyl-2-oxopentanoate (R05069, EC 1.1.1.86). Catalysed by ketol-acid reductoisomerase: DK842_06340.
Step 8: (R)-3-Hydroxy-3-methyl-2-oxopentanoate => (R)-2,3-Dihydroxy-3-methylpentanoate. (R)-2,3-Dihydroxy-3-methylpentanoate + NADP+ <=> (R)-3-Hydroxy-3-methyl-2-oxopentanoate + NADPH + H+ (R05068, EC 1.1.1.86). Catalysed by ketol-acid reductoisomerase: DK842_06340.
Step 9: (R)-2,3-Dihydroxy-3-methylpentanoate => (S)-3-Methyl-2-oxopentanoic acid. (R)-2,3-Dihydroxy-3-methylpentanoate <=> (S)-3-Methyl-2-oxopentanoic acid + H2O (R05070, EC 4.2.1.9). Catalysed by dihydroxy-acid dehydratase: DK842_13915.
Step 10: (S)-3-Methyl-2-oxopentanoic acid <=> L-Isoleucine. L-Isoleucine + 2-Oxoglutarate <=> (S)-3-Methyl-2-oxopentanoic acid + L-Glutamate (R02199, EC 2.6.1.42). Catalysed by branched-chain amino acid aminotransferase: DK842_17595.

## Reaction sequence 2
Step 1: Oxaloacetate + Acetyl-CoA => Citrate. Citrate + CoA <=> Acetyl-CoA + H2O + Oxaloacetate (R00351, EC 2.3.3.1, 2.3.3.5). Catalysed by citrate synthase: gltA (DK842_12900); 2-methylcitrate synthase: DK842_17410.
Step 2: Citrate => Isocitrate. Citrate <=> cis-Aconitate + H2O (R01325, EC 4.2.1.3). Catalysed by aconitate hydratase: acnA (DK842_03920); aconitate hydratase 2 / 2-methylisocitrate dehydratase: acnB (DK842_19450). Then: Isocitrate <=> cis-Aconitate + H2O (R01900, EC 4.2.1.3). Catalysed by aconitate hydratase: acnA; aconitate hydratase 2 / 2-methylisocitrate dehydratase: acnB. Alternatively: Citrate <=> Isocitrate (R01324, EC 4.2.1.3). Catalysed by aconitate hydratase: acnA; aconitate hydratase 2 / 2-methylisocitrate dehydratase: acnB.
Step 3: Isocitrate => 2-Oxoglutarate. Isocitrate + NADP+ <=> Oxalosuccinate + NADPH + H+ (R01899, EC 1.1.1.42). Catalysed by isocitrate dehydrogenase: DK842_03395. Then: Oxalosuccinate <=> 2-Oxoglutarate + CO2 (R00268, EC 1.1.1.42). Catalysed by isocitrate dehydrogenase: DK842_03395. Alternatively: Isocitrate + NADP+ <=> 2-Oxoglutarate + CO2 + NADPH + H+ (R00267, EC 1.1.1.42). Catalysed by isocitrate dehydrogenase: DK842_03395.

## Reaction sequence 3
Step 1: L-Glutamate => N-Acetyl-L-glutamate. Acetyl-CoA + L-Glutamate <=> CoA + N-Acetyl-L-glutamate (R00259, EC 2.3.1.1). Catalysed by glutamate N-acetyltransferase / amino-acid N-acetyltransferase: argJ (DK842_06925); amino-acid N-acetyltransferase: DK842_01640.
Step 2: N-Acetyl-L-glutamate => N-Acetyl-L-glutamate 5-phosphate. ATP + N-Acetyl-L-glutamate <=> ADP + N-Acetyl-L-glutamate 5-phosphate (R02649, EC 2.7.2.8). Catalysed by acetylglutamate kinase: argB (DK842_04660).
Step 3: N-Acetyl-L-glutamate 5-phosphate => N-Acetyl-L-glutamate 5-semialdehyde. N-Acetyl-L-glutamate 5-semialdehyde + Orthophosphate + NADP+ <=> N-Acetyl-L-glutamate 5-phosphate + NADPH + H+ (R03443, EC 1.2.1.38). Catalysed by N-acetyl-gamma-glutamyl-phosphate reductase: DK842_03545.
Step 4: N-Acetyl-L-glutamate 5-semialdehyde => N-Acetylornithine. N-Acetylornithine + 2-Oxoglutarate <=> N-Acetyl-L-glutamate 5-semialdehyde + L-Glutamate (R02283, EC 2.6.1.11). Catalysed by acetylornithine/N-succinyldiaminopimelate aminotransferase: DK842_13525.
Step 5: N-Acetylornithine => L-Ornithine. N-Acetylornithine + H2O <=> Acetate + L-Ornithine (R00669, EC 3.5.1.16). Catalysed by acetylornithine deacetylase: argE (DK842_19210). Alternatively: N-Acetylornithine + L-Glutamate <=> L-Ornithine + N-Acetyl-L-glutamate (R02282, EC 2.3.1.35). Catalysed by glutamate N-acetyltransferase / amino-acid N-acetyltransferase: argJ.

## Reaction sequence 4
Step 1: 3-Methyl-2-oxobutanoic acid + Acetyl-CoA => alpha-Isopropylmalate. alpha-Isopropylmalate + CoA <=> Acetyl-CoA + 3-Methyl-2-oxobutanoic acid + H2O (R01213, EC 2.3.3.13). Catalysed by 2-isopropylmalate synthase: DK842_01785, DK842_06310.
Step 2: alpha-Isopropylmalate => (2R,3S)-3-Isopropylmalate. alpha-Isopropylmalate <=> 2-Isopropylmaleate + H2O (R03968, EC 4.2.1.33). Catalysed by 3-isopropylmalate/(R)-2-methylmalate dehydratase large subunit: leuC (DK842_20810); 3-isopropylmalate/(R)-2-methylmalate dehydratase small subunit: leuD (DK842_20800). Then: (2R,3S)-3-Isopropylmalate <=> 2-Isopropylmaleate + H2O (R04001, EC 4.2.1.33). Catalysed by 3-isopropylmalate/(R)-2-methylmalate dehydratase large subunit: leuC; 3-isopropylmalate/(R)-2-methylmalate dehydratase small subunit: leuD.
Step 3: (2R,3S)-3-Isopropylmalate => 4-Methyl-2-oxopentanoate. (2R,3S)-3-Isopropylmalate + NAD+ <=> (2S)-2-Isopropyl-3-oxosuccinate + NADH + H+ (R04426, EC 1.1.1.85). Catalysed by 3-isopropylmalate dehydrogenase: leuB (DK842_20780). Then: 4-Methyl-2-oxopentanoate + CO2 <=> (2S)-2-Isopropyl-3-oxosuccinate (R01652). Non-enzymatic.

## Reaction sequence 5 (genes listed for only part of it)
Step 1: Pyruvate => (R)-2-Methylmalate. Reaction R07399. No gene is listed for this step.
Step 2: (R)-2-Methylmalate => 2-Methylmaleate. (R)-2-Methylmalate <=> 2-Methylmaleate + H2O (R03896, EC 4.2.1.35). Catalysed by 3-isopropylmalate/(R)-2-methylmalate dehydratase large subunit: leuC; 3-isopropylmalate/(R)-2-methylmalate dehydratase small subunit: leuD.
Step 3: 2-Methylmaleate => D-erythro-3-Methylmalate. 2-Methylmaleate + H2O <=> D-erythro-3-Methylmalate (R03898, EC 4.2.1.35). Catalysed by 3-isopropylmalate/(R)-2-methylmalate dehydratase large subunit: leuC; 3-isopropylmalate/(R)-2-methylmalate dehydratase small subunit: leuD.
Step 4: D-erythro-3-Methylmalate => 2-Oxobutanoate. 2-Oxobutanoate + CO2 + NADH + H+ <=> D-erythro-3-Methylmalate + NAD+ (R00994, EC 1.1.1.85). Catalysed by 3-isopropylmalate dehydrogenase: leuB.

## Further reactions
* L-Aspartate => 4-Phospho-L-aspartate. ATP + L-Aspartate <=> ADP + 4-Phospho-L-aspartate (R00480, EC 2.7.2.4). Catalysed by aspartate kinase: DK842_12625.
* 4-Phospho-L-aspartate => L-Aspartate 4-semialdehyde. L-Aspartate 4-semialdehyde + Orthophosphate + NADP+ <=> 4-Phospho-L-aspartate + NADPH + H+ (R02291, EC 1.2.1.11). Catalysed by aspartate-semialdehyde dehydrogenase: DK842_20755, asd (DK842_20760).
* 2-Oxoglutarate <=> L-Glutamate. L-Alanine + 2-Oxoglutarate <=> Pyruvate + L-Glutamate (R00258, EC 2.6.1.2). Catalysed by alanine-synthesizing transaminase: DK842_12510.
* 2-Oxoglutarate => Succinyl-CoA. 2-Oxoglutarate + CoA + NAD+ <=> Succinyl-CoA + CO2 + NADH + H+ (R08549, EC 1.2.1.105). Catalysed by 2-oxoglutarate dehydrogenase E1 component: sucA (DK842_12905); dihydrolipoyl dehydrogenase: lpdA (DK842_06665), lpdA (DK842_12920), DK842_17305; 2-oxoglutarate dehydrogenase E2 component (dihydrolipoamide succinyltransferase): DK842_12910.
* 2-Oxoadipate => Glutaryl-CoA. 2-Oxoadipate + CoA + NAD+ <=> Glutaryl-CoA + CO2 + NADH + H+ (R01933, EC 1.2.1.-). Catalysed by dihydrolipoyl dehydrogenase: lpdA, DK842_17305; 2-oxoglutarate dehydrogenase E2 component (dihydrolipoamide succinyltransferase): DK842_12910.
* Pyruvate => Acetyl-CoA. Pyruvate + CoA + NAD+ <=> Acetyl-CoA + CO2 + NADH + H+ (R00209, EC 1.2.1.104). Catalysed by pyruvate dehydrogenase E1 component: aceE (DK842_06675); dihydrolipoyl dehydrogenase: lpdA, DK842_17305; pyruvate dehydrogenase E2 component (dihydrolipoyllysine-residue acetyltransferase): aceF (DK842_06670).
* 3-Methyl-2-oxobutanoic acid => 2-Methylpropanoyl-CoA. 3-Methyl-2-oxobutanoic acid + CoA + NAD+ <=> 2-Methylpropanoyl-CoA + CO2 + NADH + H+ (R01210, EC 1.2.1.25). Catalysed by dihydrolipoyl dehydrogenase: lpdA, DK842_17305.
* 2-Oxobutanoate <=> (S)-2-Aminobutanoate. (S)-2-Aminobutanoate + 2-Oxoglutarate <=> 2-Oxobutanoate + L-Glutamate (R10991, EC 2.6.1.42). Catalysed by branched-chain amino acid aminotransferase: DK842_17595.
* (S)-3-Methyl-2-oxopentanoic acid => (S)-2-Methylbutanoyl-CoA. (S)-3-Methyl-2-oxopentanoic acid + CoA + NAD+ <=> (S)-2-Methylbutanoyl-CoA + CO2 + NADH + H+ (R03171, EC 1.2.1.25). Catalysed by dihydrolipoyl dehydrogenase: lpdA, DK842_17305.
* alpha-Isopropylmalate => (2R,3S)-3-Isopropylmalate. (2R,3S)-3-Isopropylmalate <=> alpha-Isopropylmalate (R10170, EC 4.2.1.33). Catalysed by 3-isopropylmalate/(R)-2-methylmalate dehydratase large subunit: leuC; 3-isopropylmalate/(R)-2-methylmalate dehydratase small subunit: leuD.
* (2R,3S)-3-Isopropylmalate => 4-Methyl-2-oxopentanoate. (2R,3S)-3-Isopropylmalate + NAD+ <=> 4-Methyl-2-oxopentanoate + CO2 + NADH + H+ (R10052, EC 1.1.1.85). Catalysed by 3-isopropylmalate dehydrogenase: leuB.
* 4-Methyl-2-oxopentanoate <=> L-Leucine. L-Leucine + 2-Oxoglutarate <=> 4-Methyl-2-oxopentanoate + L-Glutamate (R01090, EC 2.6.1.42). Catalysed by branched-chain amino acid aminotransferase: DK842_17595.
* 4-Methyl-2-oxopentanoate => 3-Methylbutanoyl-CoA. 4-Methyl-2-oxopentanoate + CoA + NAD+ <=> 3-Methylbutanoyl-CoA + CO2 + NADH + H+ (R01651, EC 1.2.1.25). Catalysed by dihydrolipoyl dehydrogenase: lpdA, DK842_17305.
* 2-(2'-Methylthio)ethylmalic acid <=> 3-(2'-Methylthio)ethylmalic acid (R08620, EC 4.2.1.170). Catalysed by 3-isopropylmalate/(R)-2-methylmalate dehydratase large subunit: leuC.
* Links 2-Oxo-5-methylthiopentanoic acid and Homomethionine. 2-Oxo-5-methylthiopentanoic acid + L-Amino acid <=> Homomethionine + 2-Oxo acid (R08622, EC 2.6.1.-). Catalysed by branched-chain amino acid aminotransferase: DK842_17595.
* 2-(3'-Methylthio)propylmalic acid <=> 3-(3'-Methylthio)propylmalic acid (R08624, EC 4.2.1.170). Catalysed by 3-isopropylmalate/(R)-2-methylmalate dehydratase large subunit: leuC.
* Links 2-Oxo-6-methylthiohexanoic acid and Dihomomethionine. 2-Oxo-6-methylthiohexanoic acid + L-Amino acid <=> Dihomomethionine + 2-Oxo acid (R08626, EC 2.6.1.-). Catalysed by branched-chain amino acid aminotransferase: DK842_17595.
* 2-(4'-Methylthio)butylmalic acid <=> 3-(4'-Methylthio)butylmalic acid (R08628, EC 4.2.1.170). Catalysed by 3-isopropylmalate/(R)-2-methylmalate dehydratase large subunit: leuC.
* 2-(5'-Methylthio)pentylmalic acid <=> 3-(5'-Methylthio)pentylmalic acid (R08634, EC 4.2.1.170). Catalysed by 3-isopropylmalate/(R)-2-methylmalate dehydratase large subunit: leuC.
* 2-(6'-Methylthio)hexylmalic acid <=> 3-(6'-Methylthio)hexylmalic acid (R08641, EC 4.2.1.170). Catalysed by 3-isopropylmalate/(R)-2-methylmalate dehydratase large subunit: leuC.
* 2-(7'-Methylthio)heptylmalic acid <=> 3-(7'-Methylthio)heptylmalic acid (R08645, EC 4.2.1.170). Catalysed by 3-isopropylmalate/(R)-2-methylmalate dehydratase large subunit: leuC.

This pathway is 2-Oxocarboxylic acid metabolism - Chromobacterium phragmitis IIBBL 112-1.
KEGG pathway chri01210
Class: Pathway map

## Modules complete in this genome
* Valine/isoleucine biosynthesis, pyruvate => valine / 2-oxobutanoate => isoleucine (M00019)
* Ornithine biosynthesis, glutamate => ornithine (M00028)
* Citrate cycle, first carbon oxidation, oxaloacetate => 2-oxoglutarate (M00010)
* Citrate cycle, second carbon oxidation, 2-oxoglutarate => oxaloacetate (M00011)
* Leucine biosynthesis, 2-oxoisovalerate => 2-oxoisocaproate (M00432)
* Pyruvate oxidation, pyruvate => acetyl-CoA (M00307)
